List of metabolite (bioasp/meneco): superpathway of mycolate biosynthesis
Organism: an organism or community that the file does not name
3 reactions.
The model file names no subsystems; reactions are grouped by the subsystem or pathway that their identifiers have in BiGG, VMH, KEGG or MetaCyc, so a group may be only a fragment of its pathway.

1. cerotoyl-CoA carboxylase (RXN1G-4355)
   CO2 + 26:0 CoA(4-) => H+ + 2-carboxy-cerotoyl-CoA  (COO)

2. trans-delta20-39-hydroxy-40-methyl-C60:1-[acp] reductase (RXN1G-3667)
   |trans-D20-39-OH-40-Me-C60-1-ACPs| => |trans-20-CP-22-Me-39-keto-40-Me-C61-ACPs|  (COO)

3. trans-keto-C61-meroacyl-[acp] synthetase (RXN1G-4143)
   H2O + ATP + |trans-20-CP-22-Me-39-keto-40-Me-C61-ACPs| => PPi + |ACP| + |CPD1G-408|  (COO)